Lactobacillus reuteri strain 105w (Tjmoutinho/Lactobacillus): Riboflavin metabolism
Organism: Limosilactobacillus reuteri
8 reactions and 5 genes.
The model file names no subsystems; reactions are grouped by the subsystem or pathway that their identifiers have in BiGG, VMH, KEGG or MetaCyc, so a group may be only a fragment of its pathway.

1. D-ribulose 5-phosphate formate-lyase (L-3,4-dihydroxybutan-2-one 4-phosphate-forming), EC 4.1.99.12
   D-Ribulose5-phosphate → Formate + H+ + 3-4-dihydroxy-2-butanone4-phosphate  (cytosol)
   Genes: 1598_._339_._peg_._97 and 1598_._339_._peg_._97

2. 5-amino-6-(D-ribitylamino)uracil butanedionetransferase, EC 2.5.1.78
   4--1-D-Ribitylamino-5-aminouracil + 3-4-dihydroxy-2-butanone4-phosphate ⇌ 2 H2O + Phosphate + H+ + 6-7-Dimethyl-8--1-D-ribityllumazine  (cytosol)
   Genes: 1598_._339_._peg_._98

3. 6,7-Dimethyl-8-(1-D-ribityl)lumazine:6,7-dimethyl-8-(1-D-ribityl)lumazine 2,3-butanediyltransferase, EC 2.5.1.9
   H+ + 2 6-7-Dimethyl-8--1-D-ribityllumazine → Riboflavin + 4--1-D-Ribitylamino-5-aminouracil  (cytosol)
   Genes: 1598_._339_._peg_._96

4. ATP:riboflavin 5'-phosphotransferase, EC 2.7.1.26
   ATP + Riboflavin ⇌ ADP + FMN + H+  (cytosol)
   Genes: 1598_._339_._peg_._1205 and 1598_._339_._peg_._1205

5. ATP:FMN adenylyltransferase, EC 2.7.7.2
   ATP + FMN → PPi + FAD  (cytosol)
   Genes: 1598_._339_._peg_._1205 and 1598_._339_._peg_._1205

6. GTP 7,8-8,9-dihydrolase (diphosphate-forming), EC 3.5.4.25
   3 H2O + GTP → PPi + Formate + 3 H+ + 2,5-Diamino-6-(5'-phosphoribosylamino)-4-pyrimidineone  (cytosol)
   Genes: 1598_._339_._peg_._97

7. 2,5-Diamino-6-hydroxy-4-(5-phosphoribosylamino)-pyrimidine 2-aminohydrolase, EC 3.5.4.26
   H2O + H+ + 2,5-Diamino-6-(5'-phosphoribosylamino)-4-pyrimidineone → NH3 + 5-Amino-6--5-phosphoribosylaminouracil  (cytosol)
   Genes: 1598_._339_._peg_._95 and 1598_._339_._peg_._95

8. 5-amino-6-(5-phosphoribitylamino)uracil:NADP+ 1'-oxidoreductase, EC 1.1.1.193
   NADP + 5-Amino-6--5-phosphoribitylaminouracil ⇌ NADPH + H+ + 5-Amino-6--5-phosphoribosylaminouracil  (cytosol)
   Genes: 1598_._339_._peg_._95 or 1598_._339_._peg_._95